glycine biosynthesis II in an organism or community that the file does not name
Subsystem of UTI89 (PaulineGHG/aucomana), a genome-scale metabolic model of an organism or community that the file does not name. It holds 3 reactions and 8 genes.

1. Glycine cleavage system H protein
   glycine + H+ + a [glycine-cleavage complex H protein] N6-[(R)-lipoyl]-L-lysine <-> CO2 + a [glycine-cleavage complex H protein] N6-aminomethyldihydrolipoyl-L-lysine  (cytosol)
   Genes: (UTI89_C3288) or (UTI89_C2932) or (UTI89_C3289) or (UTI89_C3290)

2. decarboxylating glycine dehydrogenase
   a [glycine-cleavage complex H protein] N6-aminomethyldihydrolipoyl-L-lysine + a tetrahydrofolate <-> a [glycine-cleavage complex H protein] N6-dihydrolipoyl-L-lysine + a 5,10-methylenetetrahydrofolate + ammonium  (cytosol)
   Genes: (UTI89_C2933) or (UTI89_C3290) or (UTI89_C3289) or (UTI89_C3288)

3. dihydrolipoamide dehydrogenase
   a [glycine-cleavage complex H protein] N6-dihydrolipoyl-L-lysine + NAD+ <-> a [glycine-cleavage complex H protein] N6-[(R)-lipoyl]-L-lysine + NADH + H+  (cytosol)
   Genes: (UTI89_C0129) or (UTI89_C3288) or (UTI89_C3290) or (UTI89_C3289) or (UTI89_C5027) or (UTI89_C0125)

Genes: UTI89_C3288, UTI89_C2932, UTI89_C3289, UTI89_C3290, UTI89_C2933, UTI89_C0129, UTI89_C5027, UTI89_C0125